Methionine and cysteine metabolism in Streptococcus pneumoniae CGSP14
Subsystem of AGORA2 Streptococcus pneumoniae CGSP14, a genome-scale metabolic model of Streptococcus pneumoniae CGSP14, version 2.01. It holds 20 reactions and 23 genes.

1. Methyltransferase, EC 2.1.1.-
   5 Methyltetrahydropteroyltri L glutamate + S-Adenosyl-L-homocysteine + H+ <-> S-Adenosyl-L-methionine + Tetrahydropteroyltri L glutamate  (cytosol)
   Genes: SPCG_RS02910

2. S-adenosylhomocysteine nucleosidase reversible, EC 3.2.2.9
   S-Adenosyl-L-homocysteine + H2O <-> Adenine + S-Ribosyl-L-homocysteine  (cytosol)
   Genes: SPCG_RS05025 and SPCG_RS05025

3. S-ribosylhomocysteine cleavage enzyme, EC 4.4.1.21
   S-Ribosyl-L-homocysteine -> 4,5-dihydroxy-2,3-pentanedione + L-homocysteine  (cytosol)
   Genes: SPCG_RS01780

4. O-Acetyl-L-homoserine acetate-lyase, EC 2.5.1.49
   O-Acetyl-L-homoserine + Reduced thioredoxin + thiosulfate(2-) <-> Acetate + H+ + L-homocysteine + Sulfite + Oxidized thioredoxin  (cytosol)
   Genes: SPCG_RS05620 or SPCG_RS12360

5. cysteine synthase (Thiosulfate), EC 2.5.1.47
   O-Acetyl-L-serine + Reduced thioredoxin + thiosulfate(2-) <-> Acetate + L-cysteine + H+ + Sulfite + Oxidized thioredoxin  (cytosol)
   Genes: SPCG_RS11510

6. Cysteine Desulfhydrase, EC 4.4.1.1
   L-cysteine + H2O -> Hydrogen sulfide + Ammonium + Pyruvate  (cytosol)
   Genes: SPCG_RS03305

7. O-acetylhomoserine (thiol)-lyase, EC 2.5.1.49
   O-Acetyl-L-homoserine + Hydrogen sulfide -> Acetate + H+ + L-homocysteine  (cytosol)
   Genes: 516950.5.1161.peg or 516950.5.1162.peg

8. Cystathionine Beta-Synthase, EC 4.2.1.22
   L-homocysteine + L-serine -> L-cystathionine + H2O  (cytosol)
   Genes: 516950.5.2330_5.peg

9. cystathionine b-lyase, EC 4.4.1.8
   L-cystathionine + H2O -> L-homocysteine + Ammonium + Pyruvate  (cytosol)
   Genes: 516950.5.1613_18.peg or 516950.5.686_18.peg

10. 5 methyltetrahydropteroyltriglutamate homocysteine S methyltransferase, EC 2.1.1.14
   5 Methyltetrahydropteroyltri L glutamate + L-homocysteine -> L-methionine + Tetrahydropteroyltri L glutamate  (cytosol)
   Genes: 516950.5.596_18.peg

11. Methionine Adenosyltransferase, EC 2.5.1.6
   ATP + H2O + L-methionine -> S-Adenosyl-L-methionine + phosphate + Diphosphate  (cytosol)
   Genes: SPCG_RS03710

12. L-methionine-S-oxide reductase, reversible, EC 1.8.4.13, 1.8.4.14
   L-Methionine Sulfoxide + Reduced thioredoxin <-> H2O + L-methionine + Oxidized thioredoxin  (cytosol)
   Genes: SPCG_RS03240 or SPCG_RS06975

13. O-succinylhomoserine lyase reversible, EC 4.2.99.9
   L-cysteine + O-Succinyl-L-homoserine <-> L-cystathionine + H+ + Succinate  (cytosol)
   Genes: SPCG_RS07815

14. cysteine synthase, EC 2.5.1.47
   O-Acetyl-L-serine + Hydrogen sulfide -> Acetate + L-cysteine + H+  (cytosol)
   Genes: 516950.5.2330_5.peg

15. O-Acetyl-L-homoserine succinate-lyase (adding cysteine), EC 2.5.1.48
   O-Acetyl-L-homoserine + L-cysteine -> Acetate + L-cystathionine + H+  (cytosol)
   Genes: 516950.5.1614.peg

16. O-succinylhomoserine lyase (H2S), irreversible, EC 4.2.99.9
   Hydrogen sulfide + O-Succinyl-L-homoserine -> H+ + L-homocysteine + Succinate  (cytosol)
   Genes: SPCG_RS12360 or SPCG_RS05620

17. homoserine O-succinyltransferase, EC 2.3.1.46
   L-homoserine + Succinyl-CoA -> CoA + O-Succinyl-L-homoserine  (cytosol)
   Genes: 516950.5.1669.peg

18. O-succinylhomoserine lyase (elimination)
   H2O + O-Succinyl-L-homoserine -> 2-Oxobutanoate + H+ + Ammonium + Succinate  (cytosol)
   Genes: SPCG_RS07815

19. Serine acetyltransferase (EC 2.3.1.30)
   Acetyl-CoA + L-serine -> O-Acetyl-L-serine + CoA  (cytosol)
   Genes: 516950.5.2210_3.peg or 516950.5.599_1.peg

20. L-Serine Ammonia-Lyase Ec:4.3.1.17
   L-serine -> Ammonium + Pyruvate  (cytosol)
   Genes: SPCG_RS00535 and SPCG_RS00540

Genes: SPCG_RS02910, SPCG_RS05025, 516950.5.1161.peg, 516950.5.1162.peg, SPCG_RS05620, SPCG_RS12360, SPCG_RS03305, 516950.5.2330_5.peg, SPCG_RS11510, 516950.5.1613_18.peg, 516950.5.686_18.peg, 516950.5.1669.peg, SPCG_RS03710, 516950.5.1614.peg, SPCG_RS03240, SPCG_RS06975, 516950.5.596_18.peg, SPCG_RS01780, 516950.5.2210_3.peg, 516950.5.599_1.peg, SPCG_RS07815, SPCG_RS00535, SPCG_RS00540